# Cardiolipin Biosynthesis CL(i-15:0/i-17:0/i-18:0/i-18:0) (PW550161)

Organism: Mus musculus
Category: Metabolic
Propagated by homology from PW478143

## Description
Cardiolipin (CL) is an important component of the inner mitochondrial membrane where it constitutes about 20% of the total lipid composition. It is essential for the optimal function of numerous enzymes that are involved in mitochondrial energy metabolism (Wikipedia). Cardiolipin biosynthesis occurs mainly in the mitochondria, but there also exists an alternative synthesis route for CDP-diacylglycerol that takes place in the endoplasmic reticulum. This second route may supplement this pathway. All membrane-localized enzymes are coloured dark green in the image. First, dihydroxyacetone phosphate (or glycerone phosphate) from glycolysis is used by the cytosolic enzyme glycerol-3-phosphate dehydrogenase [NAD(+)] to synthesize sn-glycerol 3-phosphate. Second, the mitochondrial outer membrane enzyme glycerol-3-phosphate acyltransferase esterifies an acyl-group to the sn-1 position of sn-glycerol 3-phosphate to form 1-acyl-sn-glycerol 3-phosphate (lysophosphatidic acid or LPA). Third, the enzyme 1-acyl-sn-glycerol-3-phosphate acyltransferase converts LPA into phosphatidic acid (PA or 1,2-diacyl-sn-glycerol 3-phosphate) by esterifying an acyl-group to the sn-2 position of the glycerol backbone. PA is then transferred to the inner mitochondrial membrane to continue cardiolipin synthesis. Fourth, magnesium-dependent phosphatidate cytidylyltransferase catalyzes the conversion of PA into CDP-diacylglycerol. Fifth, CDP-diacylglycerol--glycerol-3-phosphate 3-phosphatidyltransferase synthesizes phosphatidylglycerophosphate (PGP). Sixth, phosphatidylglycerophosphatase and protein-tyrosine phosphatase dephosphorylates PGP to form phosphatidylglycerol (PG). Last, cardiolipin synthase catalyzes the synthesis of cardiolipin by transferring a phosphatidyl group from a second CDP-diacylglycerol to PG. It requires a divalent metal cation cofactor.

## Proteins
Glycerol-3-phosphate dehydrogenase [NAD(+)], cytoplasmic (Gpd1, P13707); Glycerol-3-phosphate dehydrogenase [NAD(+)], cytoplasmic (Gpd1, Q5DTS5); 1-Acyl-sn-glycerol-3-phosphate acyltransferase epsilon (Agpat5, Q9D1E8); 1-acyl-sn-glycerol-3-phosphate acyltransferase epsilon (Agpat5, Q8CGN6); Phosphatidate cytidylyltransferase 2 (Cds2, Q99L43); Phosphatidate cytidylyltransferase 2 (Cds2, Q6NSU1); CDP-diacylglycerol--glycerol-3-phosphate 3-phosphatidyltransferase, mitochondrial (Pgs1, Q8BHF7); CDP-diacylglycerol--glycerol-3-phosphate 3-phosphatidyltransferase, mitochondrial (Pgs1, Q8R4R7); Phosphatidylglycerophosphatase and protein-tyrosine phosphatase 1 (Ptpmt1, Q66GT5); Phosphatidylglycerophosphatase and protein-tyrosine phosphatase 1 (Ptpmt1, Q9D622); Glycerol-3-phosphate acyltransferase; Cardiolipin synthase

## Genes in the diagram
Gpam, Crls1

## Metabolites
CDP-DG(i-15:0/i-17:0); CDP-DG(i-18:0/i-18:0); Coenzyme A; Cytidine monophosphate; Cytidine triphosphate; Dihydroxyacetone phosphate; Glycerol 3-phosphate; Hydrogen Ion; Isoheptadecanoyl-CoA; Isopentadecanoyl-CoA; LysoPA(i-15:0/0:0); NAD; NADH; PA(i-15:0/i-17:0); PG(16:0/16:0); Phosphate; Pyrophosphate; Water

## Reactions among these elements
1. Dihydroxyacetone phosphate + NADH => Glycerol 3-phosphate + NAD; catalyst: Glycerol-3-phosphate dehydrogenase [NAD(+)], cytoplasmic (Gpd1)
2. Isopentadecanoyl-CoA + Glycerol 3-phosphate => Coenzyme A + LysoPA(i-15:0/0:0); catalyst: Glycerol-3-phosphate acyltransferase